Path2Models BMID000000142697: Ethylbenzene degradation
Organism: Xanthomonas oryzae pv. oryzicola BLS256
1 reaction and 1 gene.
The model assigns no subsystems; reactions are grouped by the KEGG pathway of their KEGG reaction, so a group may be only a fragment of its pathway. Arrows are two-way because the pipeline did not curate directions.

1. R05440 (MNXR16109_i), EC 1.14.12.-
   H(+) + NADH(2-) + ethylbenzene + dioxygen ⇌ cis-1,2-dihydro-3-ethylcatechol + NAD(+)  (intracellular)
   Genes: XOC_1470
   KEGG R05440